Cardiolipin Biosynthesis CL(16:0/16:0/21:0/i-21:0) (SMP0223449)

Organism: Homo sapiens
Category: Metabolite Pathway / Metabolic

Summary:
Cardiolipin (CL) is an important component of the inner mitochondrial membrane where it constitutes about 20% of the total lipid composition. It is essential for the optimal function of numerous enzymes that are involved in mitochondrial energy metabolism (Wikipedia). Cardiolipin biosynthesis occurs mainly in the mitochondria, but there also exists an alternative synthesis route for CDP-diacylglycerol that takes place in the endoplasmic reticulum. This second route may supplement this pathway. All membrane-localized enzymes are coloured dark green in the image. First, dihydroxyacetone phosphate (or glycerone phosphate) from glycolysis is used by the cytosolic enzyme glycerol-3-phosphate dehydrogenase [NAD(+)] to synthesize sn-glycerol 3-phosphate. Second, the mitochondrial outer membrane enzyme glycerol-3-phosphate acyltransferase esterifies an acyl-group to the sn-1 position of sn-glycerol 3-phosphate to form 1-acyl-sn-glycerol 3-phosphate (lysophosphatidic acid or LPA). Third, the enzyme 1-acyl-sn-glycerol-3-phosphate acyltransferase converts LPA into phosphatidic acid (PA or 1,2-diacyl-sn-glycerol 3-phosphate) by esterifying an acyl-group to the sn-2 position of the glycerol backbone. PA is then transferred to the inner mitochondrial membrane to continue cardiolipin synthesis. Fourth, magnesium-dependent phosphatidate cytidylyltransferase catalyzes the conversion of PA into CDP-diacylglycerol. Fifth, CDP-diacylglycerol--glycerol-3-phosphate 3-phosphatidyltransferase synthesizes phosphatidylglycerophosphate (PGP). Sixth, phosphatidylglycerophosphatase and protein-tyrosine phosphatase dephosphorylates PGP to form phosphatidylglycerol (PG). Last, cardiolipin synthase catalyzes the synthesis of cardiolipin by transferring a phosphatidyl group from a second CDP-diacylglycerol to PG. It requires a divalent metal cation cofactor.

Reactions among these elements:
1. Dihydroxyacetone phosphate + NADH => Glycerol 3-phosphate + NAD; catalyst: Glycerol-3-phosphate dehydrogenase [NAD(+)], cytoplasmic (GPD1)

Proteins:
Glycerol-3-phosphate dehydrogenase [NAD(+)], cytoplasmic (GPD1, P21695); 1-Acyl-sn-glycerol-3-phosphate acyltransferase epsilon (AGPAT5, Q9NUQ2); Phosphatidate cytidylyltransferase 2 (CDS2, O95674); CDP-diacylglycerol--glycerol-3-phosphate 3-phosphatidyltransferase, mitochondrial (PGS1, Q32NB8); Phosphatidylglycerophosphatase and protein-tyrosine phosphatase 1 (PTPMT1, Q8WUK0); Cardiolipin synthase (CRLS1, Q9UJA2); Glycerol-3-phosphate acyltransferase

Genes in the diagram:
GPAM

Metabolites:
CDP-DG(14:0/14:0); CDP-DG(16:0/14:0); Coenzyme A; Cytidine monophosphate; Cytidine triphosphate; Dihydroxyacetone phosphate; Glycerol 3-phosphate; Hydrogen Ion; LysoPA(16:0/0:0); NAD; NADH; Oleoyl-CoA; PA(16:0/14:0); PG(16:0/16:0); PGP(16:0/14:0); Phosphate; Pyrophosphate; Tetradecanoyl-CoA ; Water

References:
PMID 16678169, PMID 21173190, PMID 22409430, PMID 18238778, PMID 16460752, PMID 24549054, PMID 7772607, PMID 14702039, PMID 17974005